One subsystem of AGORA2 Agrobacterium tumefaciens str Cherry 2E 2 2, a genome-scale metabolic model of Agrobacterium tumefaciens str Cherry 2E 2 2, version 2.01: 3 reactions and 1 gene.

- 4-Hydroxymethylsalicylate + 2 H+ + NADH + O2 -> 4-Hydroxymethylcatechol + CO2 + H2O + NAD+ in the cytosol. salicylate,NADH:oxygen oxidoreductase (EC 1.14.13.1), encoded by H009_RS24450.
- 2 H+ + m-Cresotic acid + NADH + O2 -> 4-Methylcatechol + CO2 + H2O + NAD+ in the cytosol. salicylate,NADH:oxygen oxidoreductase (EC 1.14.13.1), encoded by H009_RS24450.
- 3-Methylsalicylate + 2 H+ + NADH + O2 -> 3-Methylcatechol + CO2 + H2O + NAD+ in the cytosol. salicylate,NADH:oxygen oxidoreductase (EC 1.14.13.1), encoded by H009_RS24450.

Subsystem: Naphthalene degradation